One subsystem of Model Exported from COBRA Toolbox (emilpaulitz/PCM), a genome-scale metabolic model of an organism or community that the file does not name: 6 reactions and 7 genes.

reaction | equation | compartment | EC | gene rule | PMID
L-aspartate:oxygen oxidoreductase | O2, oxygen + Aspartate → Hydrogen peroxide + iminoaspartate | chloroplast | 1.4.3.16 | - | -
Quinolinate synthase | Dihydroxyacetone phosphate + iminoaspartate → 2 H2O, water + Orthophosphate + H+, proton + quinolinate | chloroplast | 2.5.1.72 | LOC107275865 | -
deamido-NAD+:L-glutamine amido-ligase (AMP-forming) | H2O, water + Adenosine 5-triphosphate + Glutamine + Deamino-NAD+ → NAD+ + Diphosphate, Pyrophosphate + Adenosine 5-monophosphate + Glutamate + H+, proton | chloroplast | 6.3.5.1 | Potri.003G143700 or Potri.001G087400 | -
quinolinic acid phosphoribosyltransferase | 2 H+, proton + 5-Phosphoribosyl 1-pyrophosphate + quinolinate → CO2, carbon dioxide + Diphosphate, Pyrophosphate + Nicotinic acid ribonucleotide | chloroplast | 2.4.2.19 | LOC4347802 | -
ATP:nicotinamide-nucleotide adenylyltransferase | Adenosine 5-triphosphate + H+, proton + Nicotinic acid ribonucleotide → Diphosphate, Pyrophosphate + Deamino-NAD+ | chloroplast | 2.7.7.1, 2.7.7.18 | Potri.005G032300 or Potri.013G021900 or Potri.T047200 | -
deamido-NAD+:ammonia ligase (AMP-forming) | Adenosine 5-triphosphate + Ammonia + Deamino-NAD+ → NAD+ + Diphosphate, Pyrophosphate + Adenosine 5-monophosphate + H+, proton | chloroplast | 6.3.1.5, 6.3.5.1 | unknown gene | -

Genes: LOC4347802, LOC107275865, Potri.003G143700, Potri.001G087400, Potri.005G032300, Potri.013G021900, Potri.T047200

Subsystem: MetaCyc:NAD de novo biosynthesis I